Caprolactam degradation in Burkholderia cepacia GG4
Subsystem of Path2Models BMID000000142281, a genome-scale metabolic model of Burkholderia cepacia GG4. It holds 3 reactions and 9 genes.
The model assigns no subsystems; reactions are grouped by the KEGG pathway of their KEGG reaction, so a group may be only a fragment of its pathway. Arrows are two-way because the pipeline did not curate directions.

reaction | equation | compartment | EC | gene rule | PMID
(3S)-3-hydroxyacyl-CoA hydro-lyase | H2O + 2,3-didehydroadipoyl-CoA <=> 3-hydroxyadipyl-CoA | intracellular | 4.2.1.17 | GEM_0526 or GEM_2980 or GEM_4082 or GEM_4084 or GEM_4690 | -
(S)-3-hydroxyacyl-CoA:NAD+ oxidoreductase | H(+) + NADH(2-) + 3-oxoadipyl-CoA(5-) <=> 3-hydroxyadipyl-CoA + NAD(+) | intracellular | 1.1.1.157, 1.1.1.35 | GEM_3397 or GEM_3929 or GEM_4690 | -
6-oxohexanoate:NADP oxidoreductase | H2O + NADP(+) + 6-oxohexanoate <=> 2 H(+) + adipate(2-) + NADPH | intracellular | 1.2.1.4, 1.2.1.63 | GEM_4479 or GEM_5879 | -